# Metabolic pathways - Anabaena sp. WA102 (part 1 of 6)
KEGG pathway awa01100
Organism: Anabaena sp. WA102 (Prokaryotes > Bacteria > Cyanobacteriota > Anabaena)
Genes are placed on KEGG's reference pathway by orthology. The organism may not use every step.
Class: Pathway map

Fatty acid biosynthesis, elongation (module M00083, complete in this genome):
1) Acetyl-[acyl-carrier protein] + Malonyl-[acyl-carrier protein] <=> Acetoacetyl-[acp]. Acetyl-[acyl-carrier protein] + Malonyl-[acyl-carrier protein] <=> Acetoacetyl-[acp] + CO2 + Acyl-carrier protein (R04355, EC 2.3.1.179). Catalysed by 3-oxoacyl-[acyl-carrier-protein] synthase II: AA650_05130, AA650_25425.
2) Acetoacetyl-[acp] <=> (3R)-3-Hydroxybutanoyl-[acyl-carrier protein]. (3R)-3-Hydroxybutanoyl-[acyl-carrier protein] + NADP+ <=> Acetoacetyl-[acp] + NADPH + H+ (R04533, EC 1.1.1.100). Catalysed by 3-oxoacyl-[acyl-carrier protein] reductase: AA650_15370, AA650_16595.
3) (3R)-3-Hydroxybutanoyl-[acyl-carrier protein] <=> But-2-enoyl-[acyl-carrier protein]. (3R)-3-Hydroxybutanoyl-[acyl-carrier protein] <=> But-2-enoyl-[acyl-carrier protein] + H2O (R04428, EC 4.2.1.59). Catalysed by 3-hydroxyacyl-[acyl-carrier-protein] dehydratase: AA650_22285.
4) But-2-enoyl-[acyl-carrier protein] <=> Butyryl-[acp]. Butyryl-[acp] + NAD+ <=> But-2-enoyl-[acyl-carrier protein] + NADH + H+ (R04429, EC 1.3.1.9). Catalysed by enoyl-[acyl-carrier protein] reductase I: AA650_08580. Alternatively: Butyryl-[acp] + NADP+ <=> But-2-enoyl-[acyl-carrier protein] + NADPH + H+ (R04430, EC 1.3.1.10). Catalysed by enoyl-[acyl-carrier protein] reductase I: AA650_08580.
5) Butyryl-[acp] + Malonyl-[acyl-carrier protein] <=> 3-Oxohexanoyl-[acp]. Butyryl-[acp] + Malonyl-[acyl-carrier protein] <=> 3-Oxohexanoyl-[acp] + CO2 + Acyl-carrier protein (R04952, EC 2.3.1.179). Catalysed by 3-oxoacyl-[acyl-carrier-protein] synthase II: AA650_05130, AA650_25425.
6) 3-Oxohexanoyl-[acp] <=> (3R)-3-Hydroxyhexanoyl-[acyl-carrier protein]. (3R)-3-Hydroxyhexanoyl-[acyl-carrier protein] + NADP+ <=> 3-Oxohexanoyl-[acp] + NADPH + H+ (R04953, EC 1.1.1.100). Catalysed by 3-oxoacyl-[acyl-carrier protein] reductase: AA650_15370, AA650_16595.
7) (3R)-3-Hydroxyhexanoyl-[acyl-carrier protein] <=> trans-Hex-2-enoyl-[acp]. (3R)-3-Hydroxyhexanoyl-[acyl-carrier protein] <=> trans-Hex-2-enoyl-[acp] + H2O (R04954, EC 4.2.1.59). Catalysed by 3-hydroxyacyl-[acyl-carrier-protein] dehydratase: AA650_22285.
8) trans-Hex-2-enoyl-[acp] <=> Hexanoyl-[acp]. Hexanoyl-[acp] + NAD+ <=> trans-Hex-2-enoyl-[acp] + NADH + H+ (R04955, EC 1.3.1.9). Catalysed by enoyl-[acyl-carrier protein] reductase I: AA650_08580. Alternatively: Hexanoyl-[acp] + NADP+ <=> trans-Hex-2-enoyl-[acp] + NADPH + H+ (R04956, EC 1.3.1.10). Catalysed by enoyl-[acyl-carrier protein] reductase I: AA650_08580.
9) Hexanoyl-[acp] + Malonyl-[acyl-carrier protein] <=> 3-Oxooctanoyl-[acp]. Hexanoyl-[acp] + Malonyl-[acyl-carrier protein] <=> 3-Oxooctanoyl-[acp] + CO2 + Acyl-carrier protein (R04957, EC 2.3.1.179). Catalysed by 3-oxoacyl-[acyl-carrier-protein] synthase II: AA650_05130, AA650_25425.
10) 3-Oxooctanoyl-[acp] <=> (3R)-3-Hydroxyoctanoyl-[acyl-carrier protein]. (3R)-3-Hydroxyoctanoyl-[acyl-carrier protein] + NADP+ <=> 3-Oxooctanoyl-[acp] + NADPH + H+ (R04536, EC 1.1.1.100). Catalysed by 3-oxoacyl-[acyl-carrier protein] reductase: AA650_15370, AA650_16595.
11) (3R)-3-Hydroxyoctanoyl-[acyl-carrier protein] <=> trans-Oct-2-enoyl-[acp]. (3R)-3-Hydroxyoctanoyl-[acyl-carrier protein] <=> trans-Oct-2-enoyl-[acp] + H2O (R04537, EC 4.2.1.59). Catalysed by 3-hydroxyacyl-[acyl-carrier-protein] dehydratase: AA650_22285.
12) trans-Oct-2-enoyl-[acp] <=> Octanoyl-[acp]. Octanoyl-[acp] + NAD+ <=> trans-Oct-2-enoyl-[acp] + NADH + H+ (R04958, EC 1.3.1.9). Catalysed by enoyl-[acyl-carrier protein] reductase I: AA650_08580. Alternatively: Octanoyl-[acp] + NADP+ <=> trans-Oct-2-enoyl-[acp] + NADPH + H+ (R04959, EC 1.3.1.10). Catalysed by enoyl-[acyl-carrier protein] reductase I: AA650_08580.
13) Octanoyl-[acp] + Malonyl-[acyl-carrier protein] <=> 3-Oxodecanoyl-[acp]. Octanoyl-[acp] + Malonyl-[acyl-carrier protein] <=> 3-Oxodecanoyl-[acp] + CO2 + Acyl-carrier protein (R04960, EC 2.3.1.179). Catalysed by 3-oxoacyl-[acyl-carrier-protein] synthase II: AA650_05130, AA650_25425.
14) 3-Oxodecanoyl-[acp] <=> (3R)-3-Hydroxydecanoyl-[acyl-carrier protein]. (3R)-3-Hydroxydecanoyl-[acyl-carrier protein] + NADP+ <=> 3-Oxodecanoyl-[acp] + NADPH (R04534, EC 1.1.1.100). Catalysed by 3-oxoacyl-[acyl-carrier protein] reductase: AA650_15370, AA650_16595.
15) (3R)-3-Hydroxydecanoyl-[acyl-carrier protein] <=> trans-Dec-2-enoyl-[acp]. (3R)-3-Hydroxydecanoyl-[acyl-carrier protein] <=> trans-Dec-2-enoyl-[acp] + H2O (R04535, EC 4.2.1.59). Catalysed by 3-hydroxyacyl-[acyl-carrier-protein] dehydratase: AA650_22285.
16) trans-Dec-2-enoyl-[acp] <=> Decanoyl-[acp]. Decanoyl-[acp] + NAD+ <=> trans-Dec-2-enoyl-[acp] + NADH + H+ (R04961, EC 1.3.1.9). Catalysed by enoyl-[acyl-carrier protein] reductase I: AA650_08580. Alternatively: Decanoyl-[acp] + NADP+ <=> trans-Dec-2-enoyl-[acp] + NADPH + H+ (R04962, EC 1.3.1.10). Catalysed by enoyl-[acyl-carrier protein] reductase I: AA650_08580.
17) Decanoyl-[acp] + Malonyl-[acyl-carrier protein] <=> 3-Oxododecanoyl-[acp]. Decanoyl-[acp] + Malonyl-[acyl-carrier protein] <=> 3-Oxododecanoyl-[acp] + CO2 + Acyl-carrier protein (R04963, EC 2.3.1.179). Catalysed by 3-oxoacyl-[acyl-carrier-protein] synthase II: AA650_05130, AA650_25425.
18) 3-Oxododecanoyl-[acp] <=> (3R)-3-Hydroxydodecanoyl-[acyl-carrier protein]. (3R)-3-Hydroxydodecanoyl-[acyl-carrier protein] + NADP+ <=> 3-Oxododecanoyl-[acp] + NADPH + H+ (R04964, EC 1.1.1.100). Catalysed by 3-oxoacyl-[acyl-carrier protein] reductase: AA650_15370, AA650_16595.
19) (3R)-3-Hydroxydodecanoyl-[acyl-carrier protein] <=> trans-Dodec-2-enoyl-[acp]. (3R)-3-Hydroxydodecanoyl-[acyl-carrier protein] <=> trans-Dodec-2-enoyl-[acp] + H2O (R04965, EC 4.2.1.59). Catalysed by 3-hydroxyacyl-[acyl-carrier-protein] dehydratase: AA650_22285.
20) trans-Dodec-2-enoyl-[acp] <=> Dodecanoyl-[acyl-carrier protein]. Dodecanoyl-[acyl-carrier protein] + NAD+ <=> trans-Dodec-2-enoyl-[acp] + NADH + H+ (R04724, EC 1.3.1.9). Catalysed by enoyl-[acyl-carrier protein] reductase I: AA650_08580. Alternatively: Dodecanoyl-[acyl-carrier protein] + NADP+ <=> trans-Dodec-2-enoyl-[acp] + NADPH + H+ (R04725, EC 1.3.1.10). Catalysed by enoyl-[acyl-carrier protein] reductase I: AA650_08580.
21) Dodecanoyl-[acyl-carrier protein] + Malonyl-[acyl-carrier protein] <=> 3-Oxotetradecanoyl-[acp]. Dodecanoyl-[acyl-carrier protein] + Malonyl-[acyl-carrier protein] <=> 3-Oxotetradecanoyl-[acp] + CO2 + Acyl-carrier protein (R04726, EC 2.3.1.179). Catalysed by 3-oxoacyl-[acyl-carrier-protein] synthase II: AA650_05130, AA650_25425.
22) 3-Oxotetradecanoyl-[acp] <=> (3R)-3-Hydroxytetradecanoyl-[acyl-carrier protein]. (3R)-3-Hydroxytetradecanoyl-[acyl-carrier protein] + NADP+ <=> 3-Oxotetradecanoyl-[acp] + NADPH + H+ (R04566, EC 1.1.1.100). Catalysed by 3-oxoacyl-[acyl-carrier protein] reductase: AA650_15370, AA650_16595.
23) (3R)-3-Hydroxytetradecanoyl-[acyl-carrier protein] <=> trans-Tetradec-2-enoyl-[acp]. (3R)-3-Hydroxytetradecanoyl-[acyl-carrier protein] <=> trans-Tetradec-2-enoyl-[acp] + H2O (R04568, EC 4.2.1.59). Catalysed by 3-hydroxyacyl-[acyl-carrier-protein] dehydratase: AA650_22285.
24) trans-Tetradec-2-enoyl-[acp] <=> Tetradecanoyl-[acp]. Tetradecanoyl-[acp] + NAD+ <=> trans-Tetradec-2-enoyl-[acp] + NADH + H+ (R04966, EC 1.3.1.9). Catalysed by enoyl-[acyl-carrier protein] reductase I: AA650_08580. Alternatively: Tetradecanoyl-[acp] + NADP+ <=> trans-Tetradec-2-enoyl-[acp] + NADPH + H+ (R04967, EC 1.3.1.10). Catalysed by enoyl-[acyl-carrier protein] reductase I: AA650_08580.
25) Tetradecanoyl-[acp] + Malonyl-[acyl-carrier protein] <=> 3-Oxohexadecanoyl-[acp]. Tetradecanoyl-[acp] + Malonyl-[acyl-carrier protein] <=> 3-Oxohexadecanoyl-[acp] + CO2 + Acyl-carrier protein (R04968, EC 2.3.1.179). Catalysed by 3-oxoacyl-[acyl-carrier-protein] synthase II: AA650_05130, AA650_25425.
26) 3-Oxohexadecanoyl-[acp] <=> (3R)-3-Hydroxypalmitoyl-[acyl-carrier protein]. (3R)-3-Hydroxypalmitoyl-[acyl-carrier protein] + NADP+ <=> 3-Oxohexadecanoyl-[acp] + NADPH + H+ (R04543, EC 1.1.1.100). Catalysed by 3-oxoacyl-[acyl-carrier protein] reductase: AA650_15370, AA650_16595.
27) (3R)-3-Hydroxypalmitoyl-[acyl-carrier protein] <=> trans-Hexadec-2-enoyl-[acp]. (3R)-3-Hydroxypalmitoyl-[acyl-carrier protein] <=> trans-Hexadec-2-enoyl-[acp] + H2O (R04544, EC 4.2.1.59). Catalysed by 3-hydroxyacyl-[acyl-carrier-protein] dehydratase: AA650_22285.
28) trans-Hexadec-2-enoyl-[acp] <=> Hexadecanoyl-[acp]. Hexadecanoyl-[acp] + NAD+ <=> trans-Hexadec-2-enoyl-[acp] + NADH + H+ (R04969, EC 1.3.1.9). Catalysed by enoyl-[acyl-carrier protein] reductase I: AA650_08580. Alternatively: Hexadecanoyl-[acp] + NADP+ <=> trans-Hexadec-2-enoyl-[acp] + NADPH + H+ (R04970, EC 1.3.1.10). Catalysed by enoyl-[acyl-carrier protein] reductase I: AA650_08580.

Reductive pentose phosphate cycle (Calvin cycle) (module M00165, complete in this genome):
1) CO2 + D-Ribulose 1,5-bisphosphate <=> 3-Phospho-D-glycerate. D-Ribulose 1,5-bisphosphate + CO2 + H2O <=> 2 3-Phospho-D-glycerate (R00024, EC 4.1.1.39). Catalysed by ribulose-bisphosphate carboxylase large chain: rbcL (AA650_15960); ribulose-bisphosphate carboxylase small chain: AA650_15950.
2) 3-Phospho-D-glycerate <=> 3-Phospho-D-glyceroyl phosphate. ATP + 3-Phospho-D-glycerate <=> ADP + 3-Phospho-D-glyceroyl phosphate (R01512, EC 2.7.2.3). Catalysed by phosphoglycerate kinase: pgk (AA650_21295).
3) 3-Phospho-D-glyceroyl phosphate <=> D-Glyceraldehyde 3-phosphate. D-Glyceraldehyde 3-phosphate + Orthophosphate + NAD+ <=> 3-Phospho-D-glyceroyl phosphate + NADH + H+ (R01061, EC 1.2.1.12, 1.2.1.59). Catalysed by glyceraldehyde 3-phosphate dehydrogenase (phosphorylating): AA650_15840; glyceraldehyde-3-phosphate dehydrogenase (NAD(P)+) (phosphorylating): AA650_19390. Alternatively: D-Glyceraldehyde 3-phosphate + Orthophosphate + NADP+ <=> 3-Phospho-D-glyceroyl phosphate + NADPH + H+ (R01063, EC 1.2.1.59). Catalysed by glyceraldehyde-3-phosphate dehydrogenase (NAD(P)+) (phosphorylating): AA650_19390.
4) D-Glyceraldehyde 3-phosphate <=> Glycerone phosphate (R01015, EC 5.3.1.1). Catalysed by triosephosphate isomerase (TIM): AA650_08540.
5) D-Glyceraldehyde 3-phosphate + Glycerone phosphate <=> D-Fructose 1,6-bisphosphate. D-Fructose 1,6-bisphosphate <=> Glycerone phosphate + D-Glyceraldehyde 3-phosphate (R01068, EC 4.1.2.13). Catalysed by fructose-bisphosphate aldolase, class II: AA650_22870.
6) D-Fructose 1,6-bisphosphate <=> D-Fructose 6-phosphate. D-Fructose 1,6-bisphosphate + H2O <=> D-Fructose 6-phosphate + Orthophosphate (R00762, EC 3.1.3.11). Catalysed by fructose-1,6-bisphosphatase I: AA650_05485; fructose-1,6-bisphosphatase II / sedoheptulose-1,7-bisphosphatase: AA650_17390.
7) D-Fructose 6-phosphate + D-Glyceraldehyde 3-phosphate <=> D-Erythrose 4-phosphate + D-Xylulose 5-phosphate (R01067, EC 2.2.1.1). Catalysed by transketolase: AA650_25415.
8) D-Erythrose 4-phosphate + Glycerone phosphate <=> Sedoheptulose 1,7-bisphosphate. Sedoheptulose 1,7-bisphosphate <=> Glycerone phosphate + D-Erythrose 4-phosphate (R01829, EC 4.1.2.13). Catalysed by fructose-bisphosphate aldolase, class II: AA650_22870.
9) From the product of step 7: D-Erythrose 4-phosphate + D-Fructose 6-phosphate <=> Sedoheptulose 7-phosphate + D-Glyceraldehyde 3-phosphate. Sedoheptulose 7-phosphate + D-Glyceraldehyde 3-phosphate <=> D-Erythrose 4-phosphate + D-Fructose 6-phosphate (R08575, EC 2.2.1.2). Catalysed by transaldolase: AA650_15850, AA650_22315.
10) From the product of step 8: Sedoheptulose 1,7-bisphosphate <=> Sedoheptulose 7-phosphate. Sedoheptulose 1,7-bisphosphate + H2O <=> Sedoheptulose 7-phosphate + Orthophosphate (R01845, EC 3.1.3.11, 3.1.3.37). Catalysed by fructose-1,6-bisphosphatase II / sedoheptulose-1,7-bisphosphatase: AA650_17390.
11) Sedoheptulose 7-phosphate + D-Glyceraldehyde 3-phosphate <=> D-Ribose 5-phosphate + D-Xylulose 5-phosphate (R01641, EC 2.2.1.1). Catalysed by transketolase: AA650_25415.
12) D-Ribose 5-phosphate <=> D-Ribulose 5-phosphate (R01056, EC 5.3.1.6). Catalysed by ribose 5-phosphate isomerase A: AA650_08010.
13) From the product of step 11: D-Xylulose 5-phosphate <=> D-Ribulose 5-phosphate. D-Ribulose 5-phosphate <=> D-Xylulose 5-phosphate (R01529, EC 5.1.3.1). Catalysed by ribulose-phosphate 3-epimerase: AA650_05725.
14) D-Ribulose 5-phosphate <=> D-Ribulose 1,5-bisphosphate. ATP + D-Ribulose 5-phosphate <=> ADP + D-Ribulose 1,5-bisphosphate (R01523, EC 2.7.1.19). Catalysed by phosphoribulokinase: AA650_02905, AA650_11475.

De novo purine biosynthesis, PRPP + glutamine => IMP (module M00048, complete in this genome):
1) 5-Phospho-alpha-D-ribose 1-diphosphate + L-Glutamine <=> 5-Phosphoribosylamine. 5-Phosphoribosylamine + Diphosphate + L-Glutamate <=> L-Glutamine + 5-Phospho-alpha-D-ribose 1-diphosphate + H2O (R01072, EC 2.4.2.14). Catalysed by amidophosphoribosyltransferase: AA650_11260.
2) 5-Phosphoribosylamine <=> 5'-Phosphoribosylglycinamide. ATP + 5-Phosphoribosylamine + Glycine <=> ADP + Orthophosphate + 5'-Phosphoribosylglycinamide (R04144, EC 6.3.4.13). Catalysed by phosphoribosylamine---glycine ligase: AA650_13730.
3) 5'-Phosphoribosylglycinamide <=> 5'-Phosphoribosyl-N-formylglycinamide. 10-Formyltetrahydrofolate + 5'-Phosphoribosylglycinamide <=> Tetrahydrofolate + 5'-Phosphoribosyl-N-formylglycinamide (R04325, EC 2.1.2.2). Catalysed by phosphoribosylglycinamide formyltransferase 1: AA650_24890. Alternatively: Formate + ATP + 5'-Phosphoribosylglycinamide <=> ADP + Orthophosphate + 5'-Phosphoribosyl-N-formylglycinamide (R06974, EC 6.3.1.21). Catalysed by phosphoribosylglycinamide formyltransferase 2: purT (AA650_12780).
4) 5'-Phosphoribosyl-N-formylglycinamide <=> 2-(Formamido)-N1-(5'-phosphoribosyl)acetamidine. ATP + 5'-Phosphoribosyl-N-formylglycinamide + L-Glutamine + H2O <=> ADP + Orthophosphate + 2-(Formamido)-N1-(5'-phosphoribosyl)acetamidine + L-Glutamate (R04463, EC 6.3.5.3). Catalysed by phosphoribosylformylglycinamidine synthase subunit PurS: AA650_05930; phosphoribosylformylglycinamidine synthase subunit PurQ / glutaminase: AA650_05920; phosphoribosylformylglycinamidine synthase subunit PurL: AA650_11255.
5) 2-(Formamido)-N1-(5'-phosphoribosyl)acetamidine <=> Aminoimidazole ribotide. ATP + 2-(Formamido)-N1-(5'-phosphoribosyl)acetamidine <=> ADP + Orthophosphate + Aminoimidazole ribotide (R04208, EC 6.3.3.1). Catalysed by phosphoribosylformylglycinamidine cyclo-ligase: AA650_04805.
6) Aminoimidazole ribotide <=> 5-Carboxyamino-1-(5-phospho-D-ribosyl)imidazole. ATP + Aminoimidazole ribotide + HCO3- <=> ADP + Orthophosphate + 5-Carboxyamino-1-(5-phospho-D-ribosyl)imidazole (R07404, EC 6.3.4.18). Catalysed by 5-(carboxyamino)imidazole ribonucleotide synthase: AA650_06435.
7) 5-Carboxyamino-1-(5-phospho-D-ribosyl)imidazole <=> 1-(5-Phospho-D-ribosyl)-5-amino-4-imidazolecarboxylate (R07405, EC 5.4.99.18). Catalysed by 5-(carboxyamino)imidazole ribonucleotide mutase: AA650_12250.
8) 1-(5-Phospho-D-ribosyl)-5-amino-4-imidazolecarboxylate <=> 1-(5'-Phosphoribosyl)-5-amino-4-(N-succinocarboxamide)-imidazole. ATP + 1-(5-Phospho-D-ribosyl)-5-amino-4-imidazolecarboxylate + L-Aspartate <=> ADP + Orthophosphate + 1-(5'-Phosphoribosyl)-5-amino-4-(N-succinocarboxamide)-imidazole (R04591, EC 6.3.2.6). Catalysed by phosphoribosylaminoimidazole-succinocarboxamide synthase: AA650_22300.
9) 1-(5'-Phosphoribosyl)-5-amino-4-(N-succinocarboxamide)-imidazole <=> 1-(5'-Phosphoribosyl)-5-amino-4-imidazolecarboxamide. 1-(5'-Phosphoribosyl)-5-amino-4-(N-succinocarboxamide)-imidazole <=> Fumarate + 1-(5'-Phosphoribosyl)-5-amino-4-imidazolecarboxamide (R04559, EC 4.3.2.2). Catalysed by adenylosuccinate lyase: AA650_03745.
10) 1-(5'-Phosphoribosyl)-5-amino-4-imidazolecarboxamide <=> 1-(5'-Phosphoribosyl)-5-formamido-4-imidazolecarboxamide. 10-Formyltetrahydrofolate + 1-(5'-Phosphoribosyl)-5-amino-4-imidazolecarboxamide <=> Tetrahydrofolate + 1-(5'-Phosphoribosyl)-5-formamido-4-imidazolecarboxamide (R04560, EC 2.1.2.3). Catalysed by phosphoribosylaminoimidazolecarboxamide formyltransferase / IMP cyclohydrolase: purH (AA650_12330).
11) 1-(5'-Phosphoribosyl)-5-formamido-4-imidazolecarboxamide <=> IMP. IMP + H2O <=> 1-(5'-Phosphoribosyl)-5-formamido-4-imidazolecarboxamide (R01127, EC 3.5.4.10). Catalysed by phosphoribosylaminoimidazolecarboxamide formyltransferase / IMP cyclohydrolase: purH.

Pentose phosphate pathway (Pentose phosphate cycle) (module M00004, complete in this genome):
1) beta-D-Glucose 6-phosphate <=> D-Glucono-1,5-lactone 6-phosphate. beta-D-Glucose 6-phosphate + NADP+ <=> D-Glucono-1,5-lactone 6-phosphate + NADPH + H+ (R02736, EC 1.1.1.363, 1.1.1.49). Catalysed by glucose-6-phosphate 1-dehydrogenase: AA650_05480. Alternatively: beta-D-Glucose 6-phosphate + NAD+ <=> D-Glucono-1,5-lactone 6-phosphate + NADH + H+ (R10907, EC 1.1.1.363). Catalysed by glucose-6-phosphate 1-dehydrogenase: AA650_05480.
2) D-Glucono-1,5-lactone 6-phosphate <=> 6-Phospho-D-gluconate. D-Glucono-1,5-lactone 6-phosphate + H2O <=> 6-Phospho-D-gluconate (R02035, EC 3.1.1.31). Catalysed by 6-phosphogluconolactonase: AA650_03890.
3) 6-Phospho-D-gluconate <=> D-Ribulose 5-phosphate. 6-Phospho-D-gluconate + NADP+ <=> D-Ribulose 5-phosphate + CO2 + NADPH + H+ (R01528, EC 1.1.1.44). Catalysed by 6-phosphogluconate dehydrogenase: AA650_20820. Alternatively: 6-Phospho-D-gluconate + NAD+ <=> D-Ribulose 5-phosphate + CO2 + NADH + H+ (R10221, EC 1.1.1.343). Catalysed by 6-phosphogluconate dehydrogenase: AA650_20820.
4) D-Ribulose 5-phosphate <=> D-Xylulose 5-phosphate. Reaction R01529 (AA650_05725), as in step 13 of module M00165.
5) From the product of step 3: D-Ribulose 5-phosphate <=> D-Ribose 5-phosphate. Reaction R01056 (AA650_08010), as in step 12 of module M00165.
6) D-Ribose 5-phosphate + D-Xylulose 5-phosphate <=> Sedoheptulose 7-phosphate + D-Glyceraldehyde 3-phosphate. Reaction R01641 (AA650_25415), as in step 11 of module M00165.
7) Sedoheptulose 7-phosphate + D-Glyceraldehyde 3-phosphate <=> D-Erythrose 4-phosphate + D-Fructose 6-phosphate. Reaction R08575 (AA650_15850, AA650_22315), as in step 9 of module M00165.
8) D-Erythrose 4-phosphate + D-Xylulose 5-phosphate <=> D-Fructose 6-phosphate + D-Glyceraldehyde 3-phosphate. Reaction R01067 (AA650_25415), as in step 7 of module M00165.
9) D-Fructose 6-phosphate <=> alpha-D-Glucose 6-phosphate. alpha-D-Glucose 6-phosphate <=> D-Fructose 6-phosphate (R13199, EC 5.3.1.9). Catalysed by glucose-6-phosphate isomerase: pgi (AA650_24130).
10) alpha-D-Glucose 6-phosphate <=> beta-D-Glucose 6-phosphate (R02739, EC 5.3.1.9). Catalysed by glucose-6-phosphate isomerase: pgi.

Glycolysis (Embden-Meyerhof pathway), glucose => pyruvate (module M00001, complete in this genome):
1) alpha-D-Glucose <=> alpha-D-Glucose 6-phosphate. ATP + alpha-D-Glucose <=> ADP + alpha-D-Glucose 6-phosphate (R01786, EC 2.7.1.2). Catalysed by glucokinase: AA650_14115; glucokinase: AA650_13550, AA650_22495.
2) alpha-D-Glucose 6-phosphate <=> D-Fructose 6-phosphate. Reaction R13199 (pgi), as in step 9 of module M00004.
3) D-Fructose 6-phosphate <=> D-Fructose 1,6-bisphosphate. ATP + D-Fructose 6-phosphate <=> ADP + D-Fructose 1,6-bisphosphate (R00756, EC 2.7.1.11). Catalysed by ATP-dependent phosphofructokinase / diphosphate-dependent phosphofructokinase: AA650_01575.
4) D-Fructose 1,6-bisphosphate <=> Glycerone phosphate + D-Glyceraldehyde 3-phosphate. Reaction R01068 (AA650_22870), as in step 5 of module M00165.
5) Glycerone phosphate <=> D-Glyceraldehyde 3-phosphate. Reaction R01015 (AA650_08540), as in step 4 of module M00165.
6) D-Glyceraldehyde 3-phosphate <=> 3-Phospho-D-glyceroyl phosphate. Reaction R01061 (AA650_15840, AA650_19390), as in step 3 of module M00165. Alternatively: Reaction R01063 (AA650_19390), as in step 3 of module M00165.
7) 3-Phospho-D-glyceroyl phosphate <=> 3-Phospho-D-glycerate. Reaction R01512 (pgk), as in step 2 of module M00165.
8) 3-Phospho-D-glycerate <=> 2-Phospho-D-glycerate. 2-Phospho-D-glycerate <=> 3-Phospho-D-glycerate (R01518, EC 5.4.2.12). Catalysed by 2,3-bisphosphoglycerate-independent phosphoglycerate mutase: AA650_00875.
9) 2-Phospho-D-glycerate <=> Phosphoenolpyruvate. 2-Phospho-D-glycerate <=> Phosphoenolpyruvate + H2O (R00658, EC 4.2.1.11). Catalysed by enolase 1/2/3: eno (AA650_11170).
10) Phosphoenolpyruvate <=> Pyruvate. ATP + Pyruvate <=> ADP + Phosphoenolpyruvate (R00200, EC 2.7.1.40). Catalysed by pyruvate kinase: AA650_13150, AA650_15845, AA650_17525.

Heme biosynthesis, plants and bacteria, glutamate => heme (module M00121, complete in this genome):
1) L-Glutamate <=> L-Glutamyl-tRNA(Glu). tRNA(Glu) + L-Glutamate + ATP <=> L-Glutamyl-tRNA(Glu) + Diphosphate + AMP (R05578, EC 6.1.1.17). Catalysed by glutamyl-tRNA synthetase: AA650_05575.
2) L-Glutamyl-tRNA(Glu) <=> (S)-4-Amino-5-oxopentanoate. L-Glutamyl-tRNA(Glu) + NADPH + H+ <=> (S)-4-Amino-5-oxopentanoate + tRNA(Glu) + NADP+ (R04109, EC 1.2.1.70). Catalysed by glutamyl-tRNA reductase: AA650_17395.
3) (S)-4-Amino-5-oxopentanoate <=> 5-Aminolevulinate. 5-Aminolevulinate <=> (S)-4-Amino-5-oxopentanoate (R02272, EC 5.4.3.8). Catalysed by glutamate-1-semialdehyde 2,1-aminomutase: AA650_21425.
4) 5-Aminolevulinate <=> Porphobilinogen. 2 5-Aminolevulinate <=> Porphobilinogen + 2 H2O (R00036, EC 4.2.1.24). Catalysed by porphobilinogen synthase: AA650_23230, AA650_24065.
5) Porphobilinogen <=> Hydroxymethylbilane. 4 Porphobilinogen + H2O <=> Hydroxymethylbilane + 4 Ammonia (R00084, EC 2.5.1.61). Catalysed by hydroxymethylbilane synthase: AA650_21105.
6) Hydroxymethylbilane <=> Uroporphyrinogen III. Hydroxymethylbilane <=> Uroporphyrinogen III + H2O (R03165, EC 4.2.1.75). Catalysed by uroporphyrinogen-III synthase: AA650_10955.
7) Uroporphyrinogen III <=> Coproporphyrinogen III. Uroporphyrinogen III <=> Coproporphyrinogen III + 4 CO2 (R03197, EC 4.1.1.37). Catalysed by uroporphyrinogen decarboxylase: AA650_00365.
8) Coproporphyrinogen III <=> Protoporphyrinogen IX. Coproporphyrinogen III + Oxygen <=> Protoporphyrinogen IX + 2 CO2 + 2 H2O (R03220, EC 1.3.3.3). Catalysed by coproporphyrinogen III oxidase: AA650_11240. Alternatively: Coproporphyrinogen III + 2 S-Adenosyl-L-methionine <=> Protoporphyrinogen IX + 2 CO2 + 2 L-Methionine + 2 5'-Deoxyadenosine (R06895, EC 1.3.98.3). Catalysed by oxygen-independent coproporphyrinogen III oxidase: AA650_00570.
9) Protoporphyrinogen IX <=> Protoporphyrin. Protoporphyrinogen IX + 3 Acceptor <=> Protoporphyrin + 3 Reduced acceptor (R12605, EC 1.3.99.-). Catalysed by protoporphyrinogen IX oxidase: AA650_22080.
10) Protoporphyrin <=> Heme. Protoporphyrin + Fe2+ <=> Heme + 2 H+ (R00310, EC 4.98.1.1). Catalysed by protoporphyrin/coproporphyrin ferrochelatase: AA650_01790, AA650_03735.

Lycopene biosynthesis, geranylgeranyl-PP => lycopene (module M00097, complete in this genome):
1) Geranylgeranyl diphosphate <=> Prephytoene diphosphate. 2 Geranylgeranyl diphosphate <=> Diphosphate + Prephytoene diphosphate (R02065, EC 2.5.1.32). Catalysed by 15-cis-phytoene synthase: AA650_04100.
2) Prephytoene diphosphate <=> 15-cis-Phytoene. Prephytoene diphosphate <=> Diphosphate + 15-cis-Phytoene (R04218, EC 2.5.1.32). Catalysed by 15-cis-phytoene synthase: AA650_04100.
3) 15-cis-Phytoene <=> 15,9'-dicis-Phytofluene. 15-cis-Phytoene + Plastoquinone <=> 15,9'-dicis-Phytofluene + Plastoquinol (R09653, EC 1.3.5.5). Catalysed by 15-cis-phytoene desaturase: AA650_04095.
4) 15,9'-dicis-Phytofluene <=> 9,15,9'-tricis-zeta-Carotene. 15,9'-dicis-Phytofluene + Plastoquinone <=> 9,15,9'-tricis-zeta-Carotene + Plastoquinol (R09654, EC 1.3.5.5). Catalysed by 15-cis-phytoene desaturase: AA650_04095.
5) 9,15,9'-tricis-zeta-Carotene <=> 9,9'-dicis-zeta-Carotene (R09655, EC 5.2.1.12). Catalysed by zeta-carotene isomerase: AA650_15905.
6) 9,9'-dicis-zeta-Carotene <=> 7,9,9'-tricis-Neurosporene. 9,9'-dicis-zeta-Carotene + Quinone <=> 7,9,9'-tricis-Neurosporene + Hydroquinone (R09656, EC 1.3.5.6). Catalysed by zeta-carotene desaturase: AA650_01540.
7) 7,9,9'-tricis-Neurosporene <=> 7,9,7',9'-tetracis-Lycopene. 7,9,9'-tricis-Neurosporene + Quinone <=> 7,9,7',9'-tetracis-Lycopene + Hydroquinone (R09658, EC 1.3.5.6). Catalysed by zeta-carotene desaturase: AA650_01540.
8) 7,9,7',9'-tetracis-Lycopene <=> Lycopene (R07512, EC 5.2.1.13). Catalysed by prolycopene isomerase: AA650_14375.
9) From the product of step 2: 15-cis-Phytoene <=> all-trans-Phytofluene. Reaction R09692. No gene is listed for this step.
10) all-trans-Phytofluene <=> all-trans-zeta-Carotene. all-trans-Phytofluene + Acceptor <=> all-trans-zeta-Carotene + Reduced acceptor (R04787, EC 1.3.5.5). Catalysed by 15-cis-phytoene desaturase: AA650_04095.
11) all-trans-zeta-Carotene <=> all-trans-Neurosporene. all-trans-zeta-Carotene + Reduced acceptor + Oxygen <=> all-trans-Neurosporene + 2 H2O + Acceptor (R04798, EC 1.3.5.6). Catalysed by zeta-carotene desaturase: AA650_01540.
12) all-trans-Neurosporene <=> Lycopene. all-trans-Neurosporene + Reduced acceptor + Oxygen <=> Lycopene + Acceptor + 2 H2O (R04800, EC 1.3.5.6). Catalysed by zeta-carotene desaturase: AA650_01540.

Phylloquinone biosynthesis, chorismate (+ phytyl-PP) => phylloquinol (module M00932, complete in this genome):
1) Chorismate <=> Isochorismate (R01717, EC 5.4.4.2). Catalysed by menaquinone-specific isochorismate synthase: AA650_07795.
2) Isochorismate <=> 2-Succinyl-5-enolpyruvyl-6-hydroxy-3-cyclohexene-1-carboxylate. Isochorismate + 2-Oxoglutarate <=> 2-Succinyl-5-enolpyruvyl-6-hydroxy-3-cyclohexene-1-carboxylate + CO2 (R08165, EC 2.2.1.9). Catalysed by 2-succinyl-5-enolpyruvyl-6-hydroxy-3-cyclohexene-1-carboxylate synthase: AA650_18110.
3) 2-Succinyl-5-enolpyruvyl-6-hydroxy-3-cyclohexene-1-carboxylate <=> (1R,6R)-6-Hydroxy-2-succinylcyclohexa-2,4-diene-1-carboxylate. 2-Succinyl-5-enolpyruvyl-6-hydroxy-3-cyclohexene-1-carboxylate <=> (1R,6R)-6-Hydroxy-2-succinylcyclohexa-2,4-diene-1-carboxylate + Pyruvate (R08166, EC 4.2.99.20). Catalysed by 2-succinyl-6-hydroxy-2,4-cyclohexadiene-1-carboxylate synthase: AA650_24575.
4) (1R,6R)-6-Hydroxy-2-succinylcyclohexa-2,4-diene-1-carboxylate <=> 2-Succinylbenzoate. 2-Succinylbenzoate + H2O <=> (1R,6R)-6-Hydroxy-2-succinylcyclohexa-2,4-diene-1-carboxylate (R04031, EC 4.2.1.113). Catalysed by o-succinylbenzoate synthase: AA650_07785.
5) 2-Succinylbenzoate <=> 2-Succinylbenzoyl-CoA. ATP + 2-Succinylbenzoate + CoA <=> AMP + Diphosphate + 2-Succinylbenzoyl-CoA (R04030, EC 6.2.1.26). Catalysed by o-succinylbenzoate---CoA ligase: AA650_07780.
6) 2-Succinylbenzoyl-CoA <=> 1,4-Dihydroxy-2-naphthoyl-CoA. 2-Succinylbenzoyl-CoA <=> 1,4-Dihydroxy-2-naphthoyl-CoA + H2O (R07263, EC 4.1.3.36). Catalysed by naphthoate synthase: AA650_15780.
7) 1,4-Dihydroxy-2-naphthoyl-CoA <=> 1,4-Dihydroxy-2-naphthoate. 1,4-Dihydroxy-2-naphthoyl-CoA + H2O <=> 1,4-Dihydroxy-2-naphthoate + CoA (R07262, EC 3.1.2.28). Catalysed by 1,4-dihydroxy-2-naphthoyl-CoA hydrolase: AA650_07775.
8) 1,4-Dihydroxy-2-naphthoate <=> 2-Carboxy-1,4-naphthoquinone. Reaction R12254. No gene is listed for this step.
9) 2-Carboxy-1,4-naphthoquinone + Phytyl diphosphate <=> 2-Phytyl-1,4-naphthoquinone. Phytyl diphosphate + 2-Carboxy-1,4-naphthoquinone <=> 2-Phytyl-1,4-naphthoquinone + Diphosphate + CO2 (R12255, EC 2.5.1.130). Catalysed by 2-carboxy-1,4-naphthoquinone phytyltransferase: AA650_07790.
10) 2-Phytyl-1,4-naphthoquinone <=> Demethylphylloquinol. 2-Phytyl-1,4-naphthoquinone + NADPH + H+ <=> Demethylphylloquinol + NADP+ (R11061, EC 1.6.5.12). Catalysed by demethylphylloquinone reductase: AA650_17225.
11) Demethylphylloquinol <=> Phylloquinol. Demethylphylloquinol + S-Adenosyl-L-methionine <=> Phylloquinol + S-Adenosyl-L-homocysteine (R04994, EC 2.1.1.329). Catalysed by demethylphylloquinol methyltransferase: AA650_24965.

C5 isoprenoid biosynthesis, non-mevalonate pathway (module M00096, complete in this genome):
1) D-Glyceraldehyde 3-phosphate + Pyruvate <=> 1-Deoxy-D-xylulose 5-phosphate. Pyruvate + D-Glyceraldehyde 3-phosphate <=> 1-Deoxy-D-xylulose 5-phosphate + CO2 (R05636, EC 2.2.1.7). Catalysed by 1-deoxy-D-xylulose-5-phosphate synthase: AA650_21840.
2) 1-Deoxy-D-xylulose 5-phosphate <=> 2-C-Methyl-D-erythritol 4-phosphate. 2-C-Methyl-D-erythritol 4-phosphate + NADP+ <=> 1-Deoxy-D-xylulose 5-phosphate + NADPH + H+ (R05688, EC 1.1.1.267). Catalysed by 1-deoxy-D-xylulose-5-phosphate reductoisomerase: AA650_04665.
3) 2-C-Methyl-D-erythritol 4-phosphate <=> 4-(Cytidine 5'-diphospho)-2-C-methyl-D-erythritol. 2-C-Methyl-D-erythritol 4-phosphate + CTP <=> 4-(Cytidine 5'-diphospho)-2-C-methyl-D-erythritol + Diphosphate (R05633, EC 2.7.7.60). Catalysed by 2-C-methyl-D-erythritol 4-phosphate cytidylyltransferase: AA650_15400.
4) 4-(Cytidine 5'-diphospho)-2-C-methyl-D-erythritol <=> 2-Phospho-4-(cytidine 5'-diphospho)-2-C-methyl-D-erythritol. 4-(Cytidine 5'-diphospho)-2-C-methyl-D-erythritol + ATP <=> 2-Phospho-4-(cytidine 5'-diphospho)-2-C-methyl-D-erythritol + ADP (R05634, EC 2.7.1.148). Catalysed by 4-diphosphocytidyl-2-C-methyl-D-erythritol kinase: AA650_12530.
5) 2-Phospho-4-(cytidine 5'-diphospho)-2-C-methyl-D-erythritol <=> 2-C-Methyl-D-erythritol 2,4-cyclodiphosphate. 2-Phospho-4-(cytidine 5'-diphospho)-2-C-methyl-D-erythritol <=> 2-C-Methyl-D-erythritol 2,4-cyclodiphosphate + CMP (R05637, EC 4.6.1.12). Catalysed by 2-C-methyl-D-erythritol 2,4-cyclodiphosphate synthase: AA650_09205.
6) 2-C-Methyl-D-erythritol 2,4-cyclodiphosphate <=> 1-Hydroxy-2-methyl-2-butenyl 4-diphosphate. 2-C-Methyl-D-erythritol 2,4-cyclodiphosphate + 2 Reduced ferredoxin <=> 1-Hydroxy-2-methyl-2-butenyl 4-diphosphate + H2O + 2 Oxidized ferredoxin (R08689, EC 1.17.7.1). Catalysed by (E)-4-hydroxy-3-methylbut-2-enyl-diphosphate synthase: AA650_14775. Alternatively: 1-Hydroxy-2-methyl-2-butenyl 4-diphosphate + H2O + Oxidized flavodoxin <=> 2-C-Methyl-D-erythritol 2,4-cyclodiphosphate + Reduced flavodoxin (R10859, EC 1.17.7.3). Catalysed by (E)-4-hydroxy-3-methylbut-2-enyl-diphosphate synthase: AA650_14775.
7) 1-Hydroxy-2-methyl-2-butenyl 4-diphosphate <=> Isopentenyl diphosphate. 1-Hydroxy-2-methyl-2-butenyl 4-diphosphate + 2 Reduced ferredoxin + 2 H+ <=> Isopentenyl diphosphate + 2 Oxidized ferredoxin + H2O (R05884, EC 1.17.7.4). Catalysed by 4-hydroxy-3-methylbut-2-en-1-yl diphosphate reductase: AA650_04790.
8) Isopentenyl diphosphate <=> Dimethylallyl diphosphate (R01123, EC 5.3.3.2). Catalysed by isopentenyl-diphosphate Delta-isomerase: AA650_12245.

Lysine biosynthesis, DAP aminotransferase pathway, aspartate => lysine (module M00527, complete in this genome):
1) L-Aspartate <=> 4-Phospho-L-aspartate. ATP + L-Aspartate <=> ADP + 4-Phospho-L-aspartate (R00480, EC 2.7.2.4). Catalysed by aspartate kinase: AA650_04595.
2) 4-Phospho-L-aspartate <=> L-Aspartate 4-semialdehyde. L-Aspartate 4-semialdehyde + Orthophosphate + NADP+ <=> 4-Phospho-L-aspartate + NADPH + H+ (R02291, EC 1.2.1.11). Catalysed by aspartate-semialdehyde dehydrogenase: AA650_22375.
3) L-Aspartate 4-semialdehyde <=> (2S,4S)-4-Hydroxy-2,3,4,5-tetrahydrodipicolinate. L-Aspartate 4-semialdehyde + Pyruvate <=> (2S,4S)-4-Hydroxy-2,3,4,5-tetrahydrodipicolinate + H2O (R10147, EC 4.3.3.7). Catalysed by 4-hydroxy-tetrahydrodipicolinate synthase: AA650_22370.
4) (2S,4S)-4-Hydroxy-2,3,4,5-tetrahydrodipicolinate <=> 2,3,4,5-Tetrahydrodipicolinate. 2,3,4,5-Tetrahydrodipicolinate + NAD+ + H2O <=> (2S,4S)-4-Hydroxy-2,3,4,5-tetrahydrodipicolinate + NADH + H+ (R04198, EC 1.17.1.8). Catalysed by 4-hydroxy-tetrahydrodipicolinate reductase: AA650_22530. Alternatively: 2,3,4,5-Tetrahydrodipicolinate + NADP+ + H2O <=> (2S,4S)-4-Hydroxy-2,3,4,5-tetrahydrodipicolinate + NADPH + H+ (R04199, EC 1.17.1.8). Catalysed by 4-hydroxy-tetrahydrodipicolinate reductase: AA650_22530.
5) 2,3,4,5-Tetrahydrodipicolinate <=> LL-2,6-Diaminoheptanedioate. LL-2,6-Diaminoheptanedioate + 2-Oxoglutarate <=> 2,3,4,5-Tetrahydrodipicolinate + L-Glutamate + H2O (R07613, EC 2.6.1.83). Catalysed by LL-diaminopimelate aminotransferase: AA650_12085, AA650_22150.
6) LL-2,6-Diaminoheptanedioate <=> meso-2,6-Diaminoheptanedioate (R02735, EC 5.1.1.7). Catalysed by diaminopimelate epimerase: AA650_13265.
7) meso-2,6-Diaminoheptanedioate <=> L-Lysine. meso-2,6-Diaminoheptanedioate <=> L-Lysine + CO2 (R00451, EC 4.1.1.20). Catalysed by diaminopimelate decarboxylase: AA650_00110, AA650_19585.

PreQ1 biosynthesis, GTP => 7-Aminomethyl-7-deazaguanine (module M00988, complete in this genome):
1) GTP <=> Formamidopyrimidine nucleoside triphosphate. GTP + H2O <=> Formamidopyrimidine nucleoside triphosphate (R00428, EC 3.5.4.16). Catalysed by GTP cyclohydrolase IA: AA650_00545, AA650_23185.
2) Formamidopyrimidine nucleoside triphosphate <=> 2,5-Diaminopyrimidine nucleoside triphosphate. Formamidopyrimidine nucleoside triphosphate + H2O <=> 2,5-Diaminopyrimidine nucleoside triphosphate + Formate (R05046, EC 3.5.4.16). Catalysed by GTP cyclohydrolase IA: AA650_00545, AA650_23185.
